Clostridium beijerincki beijerinckii NCIMB 8052 (ModelSEED/ProjectNotebooks): Pentose and glucuronate interconversions
Organism: an organism or community that the file does not name
16 reactions and 24 genes.
The model file names no subsystems; reactions are grouped by the subsystem or pathway that their identifiers have in BiGG, VMH, KEGG or MetaCyc, so a group may be only a fragment of its pathway.

1. D-Altronate:NAD+ 3-oxidoreductase (rxn01857), EC 1.1.1.58
   D-Altronate + NAD <=> H+ + D-Tagaturonate + NADH  (cytosol)
   Genes: peg_1819 or peg_1814

2. D-Galacturonate ketol-isomerase (rxn01457), EC 5.3.1.12
   D-Galacturonate <=> D-Tagaturonate  (cytosol)
   Genes: peg_4002 or peg_4575 or peg_1813

3. D-mannonate hydro-lyase (rxn03885), EC 4.2.1.8
   D-Mannonate => H2O + 2-keto-3-deoxygluconate  (cytosol)
   Genes: peg_2177 or peg_4004 or peg_4577

4. D-Glucuronate ketol-isomerase (rxn01080), EC 5.3.1.12
   Glucuronate <=> D-Fructuronate  (cytosol)
   Genes: peg_4002 or peg_4575 or peg_1813

5. D-Mannonate:NAD+ 5-oxidoreductase (rxn01775), EC 1.1.1.57
   NAD + D-Mannonate <=> H+ + D-Fructuronate + NADH  (cytosol)
   Genes: peg_4576 or peg_4003

6. D-Xylose ketol-isomerase (rxn01044), EC 5.3.1.5
   Xylose <=> D-Lyxulose  (cytosol)
   Genes: peg_2353

7. ATP:D-xylulose 5-phosphotransferase (rxn01199), EC 2.7.1.17
   ATP + D-Lyxulose <=> ADP + D-Xylulose5-phosphate  (cytosol)
   Genes: peg_2354

8. L-ribulose-5-phosphate 4-epimerase (rxn04082), EC 5.1.3.4
   L-ribulose-5-phosphate <=> D-Xylulose5-phosphate  (cytosol)
   Genes: peg_4374 or peg_547

9. L-Arabitol:NADP+ 1-oxidoreductase (rxn01291), EC 1.1.1.21
   NADP + L-Lyxitol <=> H+ + L-Arabinose + NADPH  (cytosol)
   Genes: peg_3445

10. L-Arabinose ketol-isomerase (rxn01292), EC 5.3.1.4
   L-Arabinose <=> L-Ribulose  (cytosol)
   Genes: peg_4376

11. ATP:L-ribulose 5-phosphotransferase (rxn01763), EC 2.7.1.16
   ATP + L-Ribulose <=> ADP + L-ribulose-5-phosphate  (cytosol)
   Genes: peg_4371

12. UTP:alpha-D-glucose-1-phosphate uridylyltransferase (rxn00213), EC 2.7.7.9
   UTP + Glucose-1-phosphate <=> PPi + UDP-glucose  (cytosol)
   Genes: peg_1709 or peg_4536

13. UDPglucose:NAD+ oxidoreductase (rxn00211), EC 1.1.1.22
   H2O + UDP-glucose + 2 NAD <=> 3 H+ + UDPglucuronate + 2 NADH  (cytosol)
   Genes: peg_4796 or peg_4656 or peg_4626

14. D-Altronate hydro-lyase (rxn01122), EC 4.2.1.7
   D-Altronate => H2O + 2-keto-3-deoxygluconate  (cytosol)
   Genes: peg_1820

15. ATP:D-ribulose 5-phosphotransferase (rxn01114), EC 2.7.1.16, 2.7.1.47
   ATP + D-Ribulose <=> ADP + D-Ribulose5-phosphate  (cytosol)
   Genes: peg_4371

16. ATP:L-rhamnulose 1-phosphotransferase (rxn01390), EC 2.7.1.5
   ATP + L-Lyxulose <=> ADP + L-Xylulose 1-phosphate  (cytosol)
   Genes: peg_443

Genes: peg_4374, peg_547, peg_1819, peg_1814, peg_2177, peg_4004, peg_4577, peg_4002, peg_4575, peg_1813, peg_2353, peg_4376, peg_3445, peg_4371, peg_4796, peg_4656, peg_4626, peg_1709, peg_4536, peg_4576, peg_4003, peg_1820, peg_2354, peg_443